Parabacteroides distasonis ATCC 8503 (cgj-tang/MAMBO_MCMC_run), a genome-scale metabolic model of Parabacteroides distasonis ATCC 8503: subsystems with one or two reactions
The model file names no subsystems; reactions are grouped by the subsystem or pathway that their identifiers have in BiGG, VMH, KEGG or MetaCyc, so a group may be only a fragment of its pathway.

1. L,L-diaminopimelate aminotransferase, EC 2.6.1.83
   LL-2,6-Diaminoheptanedioate + 2-Oxoglutarate <=> L-glutamate(1-) + Water + proton + 2,3,4,5-Tetrahydrodipicolinate  (cytosol)
   Genes: 435591.18.peg.322 [g5]
2. L-2-Amino-6-oxopimelate conversion to 2,3,4,5-Tetrahydrodipicolinate (spontaneous)
   L-2-Amino-6-oxopimelate => Water + proton + 2,3,4,5-Tetrahydrodipicolinate  (cytosol)
Subsystem: Lysine metabolism

1. 4-Nitrophenyl phosphate phosphohydrolase, EC 3.1.3.1, 3.1.3.2, 3.1.3.41
   4-nitrophenyl phosphate(2-) + Water => proton + hydrogenphosphate + 4-Hydroxynitrobenzene, p-Nitrophenol  (cytosol)
   Genes: 435591.18.peg.3224 [g22] or 435591.18.peg.484 [g23] or 435591.18.peg.928 [g24] or 435591.18.peg.3226 [g25]
2. Acylamide aminohydrolase, EC 3.5.1.4
   Benzamide + Water => benzoate + Ammonium  (cytosol)
   Genes: 435591.18.peg.1203 [g116]
Subsystem: Aminobenzoate degradation

1. 5aizc decarboxylase, EC 4.1.1.21
   5-amino-1-(5-phospho-D-ribosyl)imidazole-4-carboxylate + proton => 5-amino-1-(5-phospho-D-ribosyl)imidazole + carbon dioxide  (cytosol)
   Genes: 435591.18.peg.3218 [g26]
Subsystem: Purine catabolism

1. Acetoacetyl-CoA:acetate CoA-transferase, EC 6.2.1.16
   acetoacetate + ATP + Coenzyme A => Acetoacetyl-CoA + AMP + Diphosphate  (cytosol)
   Genes: 435591.18.peg.2789 [g28] or 435591.18.peg.616 [g29] or 435591.18.peg.526 [g30] or 435591.18.peg.570 [g31] or 435591.18.peg.47 [g32] or 435591.18.peg.2808 [g33]
2. Methylmalonyl-CoA mutase, EC 5.4.99.2
   Succinyl-CoA <=> (R)-methylmalonyl-CoA(5-)  (cytosol)
   Genes: 435591.18.peg.2338 [g454]
Subsystem: Propanoate metabolism

1. pyruvatethiamin diphosphate acetaldehydetransferase, EC 2.2.1.6
   proton + pyruvate + Thiamine diphosphate => carbon dioxide + Hydroxy ethyl Thiamin diphosphate  (cytosol)
   Genes: 435591.18.peg.2103 [g49] and 435591.18.peg.2104 [g50]
Subsystem: Energy Production and Conversion

1. Acetylornithine deacetylase, reversible, EC 3.5.1.14, 3.5.1.16
   N(2)-acetyl-L-ornithine + Water <=> acetate + Ornithine  (cytosol)
   Genes: 435591.18.peg.3140 [g55]
Subsystem: UREA CYCLE

1. acetoin dehydrogenase complex, EC 2.3.1.190
   (R)-Acetoin + Coenzyme A + Nicotinamide adenine dinucleotide <=> acetaldehyde + Acetyl-CoA + proton + Nicotinamide adenine dinucleotide - reduced  (cytosol)
   Genes: 435591.18.peg.692 [g58] and 435591.18.peg.690 [g59] and 435591.18.peg.689 [g60] and 435591.18.peg.689 [g60]
Subsystem: Butanoate metabolism

1. adenylyl-selenate kinase, EC 2.7.1.25
   Adenylylselenate + ATP => 3'-Phosphoadenylylselenate + ADP + proton  (cytosol)
   Genes: 435591.18.peg.799 [g79]
Subsystem: Selenoamino acid metabolism

1. 2 aminoethylphosphonate pyruvate transaminase, EC 2.6.1.37
   2-Aminoethylphosphonate + pyruvate => L-alanine + Phosphonoacetaldehyde  (cytosol)
   Genes: 435591.18.peg.2887 [g82]
Subsystem: Phosphonate and phosphinate metabolism

1. Hexosaminidase, EC 3.2.1.52
   N,N-diacetylchitobiose + Water <=> 2 N-acetyl-D-glucosamine  (cytosol)
   Genes: 435591.18.peg.2559 [g89] or 435591.18.peg.1297 [g90] or 435591.18.peg.2981 [g91] or 435591.18.peg.46 [g92] or 435591.18.peg.670 [g93] or 435591.18.peg.10 [g94]
2. UDP-N-acetylglucosamine 4-epimerase, EC 5.1.3.7
   UDP-N-acetyl-alpha-D-glucosamine(2-) <=> UDP-N-acetyl-D-galactosamine(2-)  (cytosol)
   Genes: 435591.18.peg.24 [g657] or 435591.18.peg.3915 [g658] or 435591.18.peg.507 [g659]
Subsystem: Aminosugars metabolism

1. aldehyde dehydrogenase (formaldehyde, NAD), EC 1.2.1.46
   formaldehyde + Water + Nicotinamide adenine dinucleotide => Formate + 2 proton + Nicotinamide adenine dinucleotide - reduced  (cytosol)
2. cytochrome oxidase bd (menaquinol-8: 2 protons), EC 1.10.3.12
   2 proton [cytosol] + Menaquinol 8 [cytosol] + 0.5 O2 [cytosol] => Water [cytosol] + 2 proton [extracellular] + Menaquinone 8 [cytosol]
   Genes: 435591.18.peg.2685 [g210] or 435591.18.peg.3258 [g212] or 435591.18.peg.2686 [g211]
Subsystem: Redox Metabolism

1. N-acetylmuramoyl-L-alanine amidase, EC 3.5.1.28
   N-Acetyl-D-muramoyl-L-alanine + Water => N-Acetyl-D-muramoate + L-alanine  (cytosol)
   Genes: 435591.18.peg.3682 [g111]
2. glutamine synthetase (uaagmda), EC 6.3.1.2
   ATP + Ammonium + Undecaprenyl-diphospho-N-acetylmuramoyl-(N-acetylglucosamine)-L-ala-D-glu-meso-2,6-diaminopimeloyl-D-ala-D-ala => ADP + proton + hydrogenphosphate + Undecaprenyl-diphospho-N-acetylmuramoyl-(N-acetylglucosamine)-L-alanyl-D-glutaminyl-meso-2,6-diaminopimeloyl-D-alanyl-D-alanine  (cytosol)
   Genes: 435591.18.peg.4005 [g322]
Subsystem: Peptidoglycan biosynthesis

1. amidase, EC 3.5.1.4
   Acetamide + Water => acetate + Ammonium  (cytosol)
   Genes: 435591.18.peg.1203 [g116]
Subsystem: Other Amino Acid Metabolism

1. anthranilate synthase 2, EC 4.1.3.27
   chorismate + Ammonium => anthranilate + Water + proton + pyruvate  (cytosol)
   Genes: 435591.18.peg.590 [g64] and 435591.18.peg.591 [g121]
2. phosphoribosylanthranilate isomerase, EC 5.3.1.24
   N-(5-Phospho-D-ribosyl)anthranilate <=> 1-(2-Carboxyphenylamino)-1-deoxy-D-ribulose 5-phosphate  (cytosol)
   Genes: 435591.13.peg.572 [g554]
Subsystem: Phenylalanine, tyrosine and tryptophan biosynthesis

1. arginase, EC 3.5.3.1
   L-argininium(1+) + Water => Ornithine + Urea  (cytosol)
   Genes: 435591.18.peg.2709 [g131] or 435591.18.peg.1798 [g132]
Subsystem: Urea cycle/amino group metabolism

1. ATP synthase (four protons for one ATP), EC 3.6.3.14
   ADP [cytosol] + 4 proton [extracellular] + hydrogenphosphate [cytosol] => ATP [cytosol] + Water [cytosol] + 3 proton [cytosol]
   Genes: 435591.18.peg.263 [g157] and 435591.18.peg.261 [g158] and 435591.18.peg.262 [g159] and 435591.18.peg.267 [g160] and 435591.18.peg.259 [g161] and 435591.18.peg.260 [g162] and 435591.18.peg.264 [g163] and 435591.18.peg.266 [g164]
2. Ammonia-forming cytochrome c nitrite reductase, periplasmic (Menaquinol), EC 1.7.2.2
   2 proton [extracellular] + 3 Menaquinol 8 [cytosol] + Nitrite [extracellular] => 2 Water [extracellular] + 3 Menaquinone 8 [cytosol] + Ammonium [extracellular]
   Genes: BDI_0108 [g470] and BDI_0109 [g471] and BDI_0110 [g472] and BDI_0111 [g473]
Subsystem: Respiration

1. Choline sulfate sulfohydrolase, EC 3.1.6.6
   Choline sulfate + Water => Choline + proton + sulfate  (cytosol)
   Genes: 435591.18.peg.2648 [g190]
Subsystem: Alternate Carbon and Nitrogen source, Amines and Polyamines Metabolism

1. dCMP deaminase, EC 3.5.4.12
   dCMP + Water + proton <=> dUMP + Ammonium  (cytosol)
   Genes: 435591.18.peg.201 [g225]
2. Uridine kinase (ITP:Uridine), EC 3.2.1.18
   ITP(3-) + Uridine => proton + IDP(3-) + UMP  (cytosol)
   Genes: 435591.18.peg.3200 [g214] or 435591.18.peg.820 [g215]
Subsystem: Pyrimidine metabolism

1. 2-dehydro-3-deoxy-phosphogluconate aldolase, EC 4.1.2.14
   4-hydroxy-2-oxoglutarate(2-) <=> glyoxylate + pyruvate  (cytosol)
   Genes: 435591.18.peg.3231 [g227] and 435591.18.peg.3231 [g227]
2. Glycolaldehyde dehydrogenase, EC 1.2.1.21
   glycolaldehyde + Water + Nicotinamide adenine dinucleotide <=> glycolate + 2 proton + Nicotinamide adenine dinucleotide - reduced  (cytosol)
   Genes: 435591.18.peg.2119 [g309]
Subsystem: Glyoxylate and dicarboxylate metabolism

1. dihydroxyacetone kinase, EC 2.7.1.29
   ATP + glycerone => ADP + Dihydroxyacetone phosphate + proton  (cytosol)
   Genes: 435591.18.peg.631 [g232] or 435591.18.peg.630 [g233]
Subsystem: Glycerolipid metabolism

1. dihydroneopterin aldolase, EC 4.1.2.25
   Dihydroneopterin => 2-Amino-4-hydroxy-6-hydroxymethyl-7,8-dihydropteridine + glycolaldehyde  (cytosol)
   Genes: 435591.18.peg.5 [g239]
2. dihydropteroate synthase, EC 2.5.1.15
   2-Amino-4-hydroxy-6-hydroxymethyl-7,8-dihydropteridine + 4-Aminobenzoate => Dihydropteroate + Water  (cytosol)
   Genes: 435591.18.peg.3422 [g243]
Subsystem: Folate biosynthesis

1. GTP cyclohydrolase II, EC 3.5.4.25
   GTP + 3 Water => 2,5-Diamino-6-hydroxy-4-(5-phosphoribosylamino)-pyrimidine + Formate + 2 proton + Diphosphate  (cytosol)
   Genes: 435591.18.peg.3559 [g223]
2. diaminohydroxyphosphoribosylaminopyrimidine deaminase, EC 3.5.4.26
   2,5-Diamino-6-hydroxy-4-(5-phosphoribosylamino)-pyrimidine + Water + proton => 5-Amino-6-(5-phosphoribosylamino)uracil + Ammonium  (cytosol)
   Genes: 435591.18.peg.3768 [g126] and 435591.18.peg.3768 [g126]
Subsystem: Riboflavin metabolism

1. dihydrouracil dehydrogenase (NADP), EC 1.3.1.2
   5,6-dihydrouracil + Nicotinamide adenine dinucleotide phosphate <=> proton + Nicotinamide adenine dinucleotide phosphate - reduced + uracil  (cytosol)
   Genes: 435591.18.peg.1198 [g256]
2. dihydrothymin dehydrogenase (NADP), EC 1.3.1.2
   5,6-dihydrothymine + Nicotinamide adenine dinucleotide phosphate <=> proton + Nicotinamide adenine dinucleotide phosphate - reduced + Thymine  (cytosol)
   Genes: 435591.18.peg.1198 [g256]
Subsystem: Pyrimidine catabolism

1. fatty-acid--CoA ligase (tetradecanoate), EC 6.2.1.3
   ATP + Coenzyme A + tetradecanoate (n-C14:0) <=> AMP + Diphosphate + Tetradecanoyl-CoA (n-C14:0CoA)  (cytosol)
   Genes: 435591.18.peg.2789 [g28] or 435591.18.peg.616 [g29] or 435591.18.peg.526 [g30] or 435591.18.peg.570 [g31] or 435591.18.peg.47 [g32] or 435591.18.peg.2808 [g33]
Subsystem: Fatty Acid Degradation

1. farnesyltranstransferase, EC 2.5.1.29
   Farnesyl diphosphate + Isopentenyl diphosphate => 2-trans,6-trans,10-trans-geranylgeranyl diphosphate(3-) + Diphosphate  (cytosol)
   Genes: 435591.18.peg.3005 [g248] or 435591.18.peg.3805 [g247] or 435591.18.peg.3005 [g248]
Subsystem: Cholesterol metabolism

1. farnesyltranstransferase (trans,trans,cis-geranylgeranyl diphosphate-generating), EC 6.3.2.17
   Farnesyl diphosphate + Isopentenyl diphosphate => Diphosphate + trans,trans,cis-Geranylgeranyl diphosphate  (cytosol)
   Genes: 435591.18.peg.3771 [g286]
Subsystem: N-Glycan biosynthesis

1. glycerol-3-phosphate cytidylyltransferase, EC 2.7.7.39
   CTP + Glycerol 3-phosphate + proton => CDPglycerol + Diphosphate  (cytosol)
   Genes: 435591.18.peg.184 [g294]
2. trans-hexaprenyltranstransferase, EC 2.5.1.30
   all-trans-Hexaprenyl diphosphate + Isopentenyl diphosphate => all-trans-Heptaprenyl diphosphate + Diphosphate  (cytosol)
   Genes: 435591.18.peg.3005 [g248]
Subsystem: Teichoic acid biosynthesis

1. Raffinose galactohydrolase, EC 3.2.1.22
   Water + Raffinose => D-Galactose + Sucrose  (cytosol)
   Genes: 435591.18.peg.446 [g305] or 435591.18.peg.86 [g306]
2. galactokinase, EC 2.7.1.6
   ATP + D-Galactose => ADP + (2R,3R,4S,5R,6R)-3,4,5-trihydroxy-6-(hydroxymethyl)oxan-2-yl phosphate + proton  (cytosol)
   Genes: 435591.18.peg.1705 [g302]
Subsystem: Galactose metabolism

1. phosphoribosylglycinamide synthetase, EC 6.3.4.13
   ATP + Glycine + 5-Phospho-beta-D-ribosylamine => ADP + N1-(5-Phospho-D-ribosyl)glycinamide + proton + hydrogenphosphate  (cytosol)
   Genes: 435591.18.peg.3136 [g553]
2. phosphoribosylglycinamide formyltransferase, irreversible, EC 2.1.2.2
   10-Formyltetrahydrofolate + N1-(5-Phospho-D-ribosyl)glycinamide => N2-Formyl-N1-(5-phospho-D-ribosyl)glycinamide + proton + 5,6,7,8-Tetrahydrofolate  (cytosol)
   Genes: 435591.18.peg.2861 [g307] or 435591.18.peg.3646 [g308]
Subsystem: Purine synthesis

1. glycine-cleavage complex, EC 1.4.4.2
   Glycine + proton + Lipoylprotein => S-Aminomethyldihydrolipoylprotein + carbon dioxide  (cytosol)
   Genes: 435591.18.peg.465 [g310]
Subsystem: Glycine, serine and threonine metabolism

1. glycine cleavage complex, EC 2.1.2.10
   S-Aminomethyldihydrolipoylprotein + 5,6,7,8-Tetrahydrofolate => Dihydrolipolprotein + 5,10-Methylenetetrahydrofolate + Ammonium  (cytosol)
   Genes: 435591.18.peg.3217 [g311] and 435591.18.peg.312 [g312]
Subsystem: One carbon pool by folate

1. Glycolate dehydrogenase (NAD), EC 1.1.1.26
   glyoxylate + proton + Nicotinamide adenine dinucleotide - reduced => glycolate + Nicotinamide adenine dinucleotide  (cytosol)
   Genes: 435591.18.peg.2993 [g340] and 435591.18.peg.2993 [g340]
2. Glycolate dehydrogenase (NADP), EC 1.1.1.79
   glyoxylate + proton + Nicotinamide adenine dinucleotide phosphate - reduced => glycolate + Nicotinamide adenine dinucleotide phosphate  (cytosol)
   Genes: 435591.18.peg.2993 [g340] and 435591.18.peg.2993 [g340]
Subsystem: Glyoxylate Metabolism

1. hydrolysis of glycylphenylalanine, EC 3.4.11.2, 3.4.13
   Glycylphenylalanine + Water <=> Glycine + L-phenylalanine  (cytosol)
   Genes: 435591.18.peg.2620 [g100] or 435591.18.peg.2125 [g101] or 435591.18.peg.1795 [g102] or 435591.18.peg.988 [g103] or 435591.18.peg.1795 [g102] or 435591.18.peg.3195 [g104] or 435591.18.peg.2398 [g105]
Subsystem: Alternate Carbon and Nitrogen source, Dipeptide Metabolism

1. Guanosine ribohydrolase, EC 3.2.2.1
   Guanosine + Water => Guanine + D-ribose  (cytosol)
   Genes: 435591.18.peg.1694 [g73]
2. nucleoside-diphosphate kinase (ATP:IDP), EC 2.7.4.6
   ATP + IDP(3-) <=> ADP + ITP(3-)  (cytosol)
   Genes: 435591.18.peg.1610 [g466]
Subsystem: Purine metabolism

1. carboxylic acid dissociation, EC 4.2.1.1
   carbon dioxide + Water <=> proton + Bicarbonate  (cytosol)
   Genes: 435591.18.peg.1809 [g356]
Subsystem: Nitrogen metabolism

1. Histidinol-phosphate aminotransferase (EC 2.6.1.9)
   2-Oxoglutarate + L-Histidinol phosphate <=> L-glutamate(1-) + 3-(Imidazol-4-yl)-2-oxopropyl phosphate  (cytosol)
   Genes: 435591.18.peg.991 [g380]
Subsystem: Amino acids and related molecules

1. Hydrogenase (menaquinone8: 2 protons), EC 1.12.99.6
   Hydrogen [cytosol] + 2 proton [cytosol] + Menaquinone 8 [cytosol] => 2 proton [extracellular] + Menaquinol 8 [cytosol]
   Genes: 435591.18.peg.1847 [g381] and 435591.18.peg.1846 [g382]
Subsystem: Energy Metabolism

1. inositol 2 dehydrogenase, EC 1.1.1.18
   myo-inositol + Nicotinamide adenine dinucleotide => 2-Inosose + proton + Nicotinamide adenine dinucleotide - reduced  (cytosol)
   Genes: 435591.18.peg.2681 [g391] or 435591.18.peg.2510 [g392] or 435591.18.peg.2826 [g393] or 435591.18.peg.1934 [g394] or 435591.18.peg.1903 [g395] or 435591.18.peg.2684 [g396]
2. Pyruvate,phosphate dikinase., EC 2.7.9.1
   ATP + hydrogenphosphate + pyruvate => AMP + proton + Phosphoenolpyruvate + Diphosphate  (cytosol)
   Genes: 435591.18.peg.1062 [g550]
Subsystem: Central Metabolism

1. di-trans,poly-cis-Decaprenyl-diphosphate:isopentenyl-diphosphate, EC 2.5.1.31
   7 Isopentenyl diphosphate + trans,trans,cis-Geranylgeranyl diphosphate => 7 Diphosphate + Undecaprenyl diphosphate  (cytosol)
   Genes: 435591.18.peg.3771 [g286]
Subsystem: Lipids

1. potassium proton antiporter
   proton [extracellular] + potassium [cytosol] <=> proton [cytosol] + potassium [extracellular]
   Genes: 435591.18.peg.783 [g406] or 435591.18.peg.2699 [g407] or 435591.18.peg.782 [g408] or 435591.18.peg.2700 [g409]
Subsystem: Channel-type facilitator

1. methylglyoxal synthase, EC 4.2.3.3
   Dihydroxyacetone phosphate => methylglyoxal + hydrogenphosphate  (cytosol)
   Genes: 435591.18.peg.2091 [g449]
2. lactoylglutathione lyase, EC 4.4.1.5
   Reduced glutathione + methylglyoxal => (R)-S-lactoylglutathionate(1-)  (cytosol)
   Genes: 435591.18.peg.3658 [g419]
Subsystem: Methylglyoxal Metabolism

1. Laminarinase (extracellular), EC 3.2.1.6
   14 Water + laminarin (n=30 repeat units, beta -1,3 glc) => 15 Laminaribiose  (extracellular)
Subsystem: Laminarine Metabolism

1. Arogenate dehydrogenase (NAD+), EC 1.3.1.43
   L-Arogenate + Nicotinamide adenine dinucleotide <=> carbon dioxide + Nicotinamide adenine dinucleotide - reduced + L-tyrosine  (cytosol)
   Genes: 435591.18.peg.1409 [g424]
2. phenylacetate-CoA ligase (hydroxyphenylacetate), EC 6.2.1.-
   4-hydroxyphenylacetate + ATP + Coenzyme A <=> AMP + 4-Hydroxyphenylacetyl-CoA + Diphosphate  (cytosol)
Subsystem: Tyrosine metabolism

1. malic enzyme (NADP), EC 1.1.1.40
   (S)-malate(2-) + Nicotinamide adenine dinucleotide phosphate => carbon dioxide + Nicotinamide adenine dinucleotide phosphate - reduced + pyruvate  (cytosol)
   Genes: 435591.18.peg.1772 [g438]
Subsystem: Anaplerotic Reactions

1. myo-inositol 3-phosphatase, EC 3.1.3.25
   Water + 1D-myo-inositol 3-phosphate(2-) => myo-inositol + hydrogenphosphate  (cytosol)
   Genes: 435591.18.peg.2704 [g450]
2. myo-inositol 4-phosphatase, EC 3.1.3.25
   Water + 1D-myo-inositol 4-phosphate(2-) => myo-inositol + hydrogenphosphate  (cytosol)
   Genes: 435591.18.peg.2704 [g450]
Subsystem: Inositol phosphate metabolism

1. NAD kinase (dTTP), EC 2.7.1.23
   dTTP + Nicotinamide adenine dinucleotide => dTDP + proton + Nicotinamide adenine dinucleotide phosphate  (cytosol)
   Genes: 435591.18.peg.1576 [g461]
Subsystem: Nucleotides and nucleic acids

1. NAPRTase, EC 6.3.4.21
   proton + Nicotinate + 5-Phospho-alpha-D-ribose 1-diphosphate => Nicotinate D-ribonucleotide + Diphosphate  (cytosol)
Subsystem: Nicotinate and nicotinamide metabolism

1. nitrate transport via ABC system
   ATP [cytosol] + Water [cytosol] + Nitrate [extracellular] => ADP [cytosol] + proton [cytosol] + Nitrate [cytosol] + hydrogenphosphate [cytosol]
   Genes: 435591.18.peg.1398 [g474]
2. raffinose transport via ABC system (import)
   ATP [cytosol] + Water [cytosol] + Raffinose [extracellular] => ADP [cytosol] + proton [cytosol] + hydrogenphosphate [cytosol] + Raffinose [cytosol]
Subsystem: ATP-driven transport

1. 5-nucleotidase (dTMP), EC 3.1.3.35, 3.1.3.5, 3.1.3.89
   Water + NMN => hydrogenphosphate + N-Ribosylnicotinamide  (cytosol)
   Genes: 435591.18.peg.1470 [g3] or 435591.18.peg.1831 [g4]
Subsystem: Vitamin B2 metabolism

1. Cytochrome c nitrite reductase, EC 1.7.2.2
   6 Ferricytochrome c + 2 Water + Ammonium <=> 6 Ferrocytochrome C + 8 proton + Nitrite  (cytosol)
   Genes: 435591.18.peg.108 [g477] or 435591.18.peg.680 [g478]
Subsystem: Nitrate Reduction Pathway

1. Orotidine-5'-phosphate pyrophosphate phosphoribosyltransferase, EC 2.4.2.10
   Orotate + 5-Phospho-alpha-D-ribose 1-diphosphate => Orotidine 5'-phosphate + Diphosphate  (cytosol)
   Genes: 435591.18.peg.3764 [g495]
2. uridine kinase (dTTP:Uridine), EC 2.7.1.48
   dTTP + Uridine => dTDP + proton + UMP  (cytosol)
Subsystem: Pyrimidine synthesis

1. phosphonoacetaldehyde hydrolase, EC 3.11.1.1
   Water + Phosphonoacetaldehyde => acetaldehyde + hydrogenphosphate  (cytosol)
   Genes: 435591.18.peg.2888 [g498]
Subsystem: aminophosphonate metabolism

1. pyruvate carboxylase, EC 6.4.1.1
   ATP + Bicarbonate + pyruvate => ADP + proton + Oxaloacetate + hydrogenphosphate  (cytosol)
   Genes: 435591.18.peg.661 [g501] or 435591.18.peg.2722 [g35]
Subsystem: TCA cycle

1. precorrin-8X methylmutase, EC 5.4.1.2
   proton + Precorrin 8 => Hydrogenobyrinate  (cytosol)
   Genes: 435591.18.peg.1099 [g199]
Subsystem: Cofactor biosynthesis: Vitamin B12

1. pyruvate dehydrogenase (lipoamide), EC 1.2.4.1
   proton + lipoamide + pyruvate => S-Acetyldihydrolipoamide + carbon dioxide  (cytosol)
2. pyruvate dehydrogenase (dihydrolipoamide) reversible, EC 2.3.1.12
   S-Acetyldihydrolipoamide + Coenzyme A <=> Acetyl-CoA + dihydrolipoamide  (cytosol)
   Genes: 435591.18.peg.690 [g59]
Subsystem: Gluconeogenesis

1. Phospholipase A1 (phosphatidylethanolamine, n-C16:0), EC 3.1.1.32
   Water + phosphatidylethanolamine (dihexadecanoyl, n-C16:0) => 2-Acyl-sn-glycero-3-phosphoethanolamine (n-C16:0) + proton + Hexadecanoate (n-C16:0)  (cytosol)
   Genes: 435591.18.peg.72 [g541]
Subsystem: Fatty Acid Metabolism

1. phosphopantothenate-cysteine ligase, EC 3.1.3.4
   D-4'-Phosphopantothenate + ATP + L-cysteine => N-((R)-4-Phosphopantothenoyl)-L-cysteine + AMP + proton + Diphosphate  (cytosol)
   Genes: 435591.18.peg.700 [g548]
Subsystem: CoA Biosynthesis

1. 6-pyruvoyltetrahydropterin synthase, EC 4.2.3.12
   7,8-dihydroneopterin 3'-triphosphate(4-) => 6-pyruvoyl-5,6,7,8-tetrahydropterin + triphosphate(5-)  (cytosol)
   Genes: 435591.18.peg.1326 [g568]
Subsystem: Tetrahydrobiopterin

1. RE1944, EC 2.3.1.65
   ATP + Lipoate <=> lipoyl-AMP(1-) + Diphosphate  (cytosol)
   Genes: 435591.18.peg.691 [g581]
Subsystem: LIPOATE METABOLISM

1. sulfate adenylyltransferase, EC 2.7.7.4
   ATP + proton + sulfate => 5'-adenylyl sulfate(2-) + Diphosphate  (cytosol)
   Genes: 435591.18.peg.800 [g592] or 435591.18.peg.801 [g593]
Subsystem: Nucleotides

1. superoxide dismutase, EC 1.15.1.1
   2 proton + 2 superoxide => Hydrogen peroxide + O2  (cytosol)
   Genes: 435591.18.peg.1230 [g612]
2. hydrogen-peroxide:hydrogen-peroxide oxidoreductase EC:1.11.1.6
   2 Hydrogen peroxide => 2 Water + O2  (cytosol)
   Genes: 435591.18.peg.1779 [g782]
Subsystem: ROS Detoxification

1. teichuronic acid n=45 unlinked GalNAc-GlcA repeated
   45 UDP-N-acetyl-D-galactosamine(2-) + 45 UDP-D-glucuronate <=> 45 proton + teichuronic acid (GlcA + GalNac, 45 repeating unit) + 45 UDP + 45 UMP  (cytosol)
   Genes: 435591.18.peg.1371 [g625] or 435591.18.peg.3275 [g626] or 435591.18.peg.2252 [g627]
Subsystem: Cell wall

1. hydrogen peroxide reductase (thioredoxin), EC 1.11.1.7
   Hydrogen peroxide + Reduced thioredoxin => 2 Water + Oxidized thioredoxin  (cytosol)
   Genes: 435591.18.peg.1751 [g628] or 435591.18.peg.682 [g629] or 435591.18.peg.453 [g630] or 435591.18.peg.2011 [g631] or 435591.18.peg.3550 [g632] or 435591.18.peg.1956 [g633]
Subsystem: Cofactor and Prosthetic Group Metabolism

1. Thioredoxin reductase (EC 1.8.1.9)
   proton + Nicotinamide adenine dinucleotide phosphate - reduced + Oxidized thioredoxin <=> Nicotinamide adenine dinucleotide phosphate + Reduced thioredoxin  (cytosol)
   Genes: 435591.18.peg.398 [g645]
Subsystem: Sulfur metabolism

1. (1S,2R)-1-C-(indol-3-yl)glycerol 3-phosphate, EC 4.2.1.20
   C-(3-Indolyl)-glycerol 3-phosphate <=> Glyceraldehyde 3-phosphate + Indole  (cytosol)
   Genes: 435591.18.peg.586 [g648] and 435591.18.peg.592 [g649]
2. Tryptophan synthase (indole), reversible, EC 4.2.1.20
   Indole + L-serine <=> Water + L-tryptophan  (cytosol)
   Genes: 435591.18.peg.586 [g648] and 435591.18.peg.592 [g649]
Subsystem: Tryptophan metabolism

1. URFGTT, EC 2.1.1.-
   2-Octaprenyl-6-methoxy-1,4-benzoquinone + S-Adenosyl-L-methionine => 2-Octaprenyl-3-methyl-6-methoxy-1,4-benzoquinone + S-Adenosyl-L-homocysteine + proton  (cytosol)
   Genes: 435591.18.peg.3993 [g117]
Subsystem: Ubiquinone Biosynthesis